One subsystem of Mus musculus (SchroederLabWSU/ecMMU1868-TPS), a genome-scale metabolic model of Mus musculus: 6163 reactions and 291 genes (part 3 of 33).

334. 3-Dehydrochenodeoxycholic acid ABC bile acid transporter
   3-Dehydrochenodeoxychollyc acid; 7oxo-3alpha-hydroxy-5beta-cholan-24-oic acid [cytoplasm] + ATP [cytoplasm] + H2O [cytoplasm] => 3-Dehydrochenodeoxychollyc acid; 7oxo-3alpha-hydroxy-5beta-cholan-24-oic acid [extracellular] + ADP [cytoplasm] + H+ [cytoplasm] + Orthophosphate [cytoplasm]
   Genes: Abcc2

335. 3-Dehydrochenodeoxycholic acid transport via bicarbonate countertransport
   3-Dehydrochenodeoxychollyc acid; 7oxo-3alpha-hydroxy-5beta-cholan-24-oic acid [extracellular] + Bicarbonate [cytoplasm] => 3-Dehydrochenodeoxychollyc acid; 7oxo-3alpha-hydroxy-5beta-cholan-24-oic acid [cytoplasm] + Bicarbonate [extracellular]
   Genes: Slco2b1

336. 3-Dehydrochenodeoxycholic acid ABC bile acid transporter
   3-Dehydrochenodeoxychollyc acid; 7oxo-3alpha-hydroxy-5beta-cholan-24-oic acid [cytoplasm] + ATP [cytoplasm] + H2O [cytoplasm] => 3-Dehydrochenodeoxychollyc acid; 7oxo-3alpha-hydroxy-5beta-cholan-24-oic acid [extracellular] + ADP [cytoplasm] + H+ [cytoplasm] + Orthophosphate [cytoplasm]
   Genes: Abcc4

337. 3-Dehydrochenodeoxycholic acid transport via bicarbonate countertransport
   3-Dehydrochenodeoxychollyc acid; 7oxo-3alpha-hydroxy-5beta-cholan-24-oic acid [extracellular] + Bicarbonate [cytoplasm] => 3-Dehydrochenodeoxychollyc acid; 7oxo-3alpha-hydroxy-5beta-cholan-24-oic acid [cytoplasm] + Bicarbonate [extracellular]
   Genes: Slc51b

338. 3-Dehydrochenodeoxycholic acid transport via bicarbonate countertransport (reversible)
   3-Dehydrochenodeoxychollyc acid; 7oxo-3alpha-hydroxy-5beta-cholan-24-oic acid [cytoplasm] + Bicarbonate [extracellular] => 3-Dehydrochenodeoxychollyc acid; 7oxo-3alpha-hydroxy-5beta-cholan-24-oic acid [extracellular] + Bicarbonate [cytoplasm]
   Genes: Slco1b2

339. 3-Dehydrochenodeoxycholic acid transport via bicarbonate countertransport
   3-Dehydrochenodeoxychollyc acid; 7oxo-3alpha-hydroxy-5beta-cholan-24-oic acid [extracellular] + Bicarbonate [cytoplasm] => 3-Dehydrochenodeoxychollyc acid; 7oxo-3alpha-hydroxy-5beta-cholan-24-oic acid [cytoplasm] + Bicarbonate [extracellular]
   Genes: Slc51a

340. 3-Dehydrochenodeoxycholic acid transport via bicarbonate countertransport (reversible)
   3-Dehydrochenodeoxychollyc acid; 7oxo-3alpha-hydroxy-5beta-cholan-24-oic acid [cytoplasm] + Bicarbonate [extracellular] => 3-Dehydrochenodeoxychollyc acid; 7oxo-3alpha-hydroxy-5beta-cholan-24-oic acid [extracellular] + Bicarbonate [cytoplasm]
   Genes: Slco2b1

341. 3-Dehydrocholic acid  transport via bicarbonate countertransport
   3-Dehydrocholic acid; 3oxo-7alpha,12alpha-Dihydroxy-5beta-cholan-24-oic acid [extracellular] + Bicarbonate [cytoplasm] => 3-Dehydrocholic acid; 3oxo-7alpha,12alpha-Dihydroxy-5beta-cholan-24-oic acid [cytoplasm] + Bicarbonate [extracellular]
   Genes: Slco1b2

342. 3-Dehydrocholic acid  ABC bile acid transporter
   3-Dehydrocholic acid; 3oxo-7alpha,12alpha-Dihydroxy-5beta-cholan-24-oic acid [cytoplasm] + ATP [cytoplasm] + H2O [cytoplasm] => 3-Dehydrocholic acid; 3oxo-7alpha,12alpha-Dihydroxy-5beta-cholan-24-oic acid [extracellular] + ADP [cytoplasm] + H+ [cytoplasm] + Orthophosphate [cytoplasm]
   Genes: Abcc3

343. 3-Dehydrocholic acid  transport via sodium cotransport
   3-Dehydrocholic acid; 3oxo-7alpha,12alpha-Dihydroxy-5beta-cholan-24-oic acid [extracellular] + 2 Sodium [extracellular] => 3-Dehydrocholic acid; 3oxo-7alpha,12alpha-Dihydroxy-5beta-cholan-24-oic acid [cytoplasm] + 2 Sodium [cytoplasm]
   Genes: Slc10a1

344. 3-Dehydrocholic acid  ABC bile acid transporter
   3-Dehydrocholic acid; 3oxo-7alpha,12alpha-Dihydroxy-5beta-cholan-24-oic acid [cytoplasm] + ATP [cytoplasm] + H2O [cytoplasm] => 3-Dehydrocholic acid; 3oxo-7alpha,12alpha-Dihydroxy-5beta-cholan-24-oic acid [extracellular] + ADP [cytoplasm] + H+ [cytoplasm] + Orthophosphate [cytoplasm]
   Genes: Abcb11

345. 3-Dehydrocholic acid  transport via sodium cotransport
   3-Dehydrocholic acid; 3oxo-7alpha,12alpha-Dihydroxy-5beta-cholan-24-oic acid [extracellular] + 2 Sodium [extracellular] => 3-Dehydrocholic acid; 3oxo-7alpha,12alpha-Dihydroxy-5beta-cholan-24-oic acid [cytoplasm] + 2 Sodium [cytoplasm]
   Genes: Slc10a2

346. 3-Dehydrocholic acid  ABC bile acid transporter
   3-Dehydrocholic acid; 3oxo-7alpha,12alpha-Dihydroxy-5beta-cholan-24-oic acid [cytoplasm] + ATP [cytoplasm] + H2O [cytoplasm] => 3-Dehydrocholic acid; 3oxo-7alpha,12alpha-Dihydroxy-5beta-cholan-24-oic acid [extracellular] + ADP [cytoplasm] + H+ [cytoplasm] + Orthophosphate [cytoplasm]
   Genes: Abcc2

347. 3-Dehydrocholic acid  transport via bicarbonate countertransport
   3-Dehydrocholic acid; 3oxo-7alpha,12alpha-Dihydroxy-5beta-cholan-24-oic acid [extracellular] + Bicarbonate [cytoplasm] => 3-Dehydrocholic acid; 3oxo-7alpha,12alpha-Dihydroxy-5beta-cholan-24-oic acid [cytoplasm] + Bicarbonate [extracellular]
   Genes: Slco2b1

348. 3-Dehydrocholic acid  ABC bile acid transporter
   3-Dehydrocholic acid; 3oxo-7alpha,12alpha-Dihydroxy-5beta-cholan-24-oic acid [cytoplasm] + ATP [cytoplasm] + H2O [cytoplasm] => 3-Dehydrocholic acid; 3oxo-7alpha,12alpha-Dihydroxy-5beta-cholan-24-oic acid [extracellular] + ADP [cytoplasm] + H+ [cytoplasm] + Orthophosphate [cytoplasm]
   Genes: Abcc4

349. 3-Dehydrocholic acid  transport via bicarbonate countertransport
   3-Dehydrocholic acid; 3oxo-7alpha,12alpha-Dihydroxy-5beta-cholan-24-oic acid [extracellular] + Bicarbonate [cytoplasm] => 3-Dehydrocholic acid; 3oxo-7alpha,12alpha-Dihydroxy-5beta-cholan-24-oic acid [cytoplasm] + Bicarbonate [extracellular]
   Genes: Slc51b

350. 3-Dehydrocholic acid  transport via bicarbonate countertransport (reversible)
   3-Dehydrocholic acid; 3oxo-7alpha,12alpha-Dihydroxy-5beta-cholan-24-oic acid [cytoplasm] + Bicarbonate [extracellular] => 3-Dehydrocholic acid; 3oxo-7alpha,12alpha-Dihydroxy-5beta-cholan-24-oic acid [extracellular] + Bicarbonate [cytoplasm]
   Genes: Slco1b2

351. 3-Dehydrocholic acid  transport via bicarbonate countertransport
   3-Dehydrocholic acid; 3oxo-7alpha,12alpha-Dihydroxy-5beta-cholan-24-oic acid [extracellular] + Bicarbonate [cytoplasm] => 3-Dehydrocholic acid; 3oxo-7alpha,12alpha-Dihydroxy-5beta-cholan-24-oic acid [cytoplasm] + Bicarbonate [extracellular]
   Genes: Slc51a

352. 3-Dehydrocholic acid  transport via bicarbonate countertransport (reversible)
   3-Dehydrocholic acid; 3oxo-7alpha,12alpha-Dihydroxy-5beta-cholan-24-oic acid [cytoplasm] + Bicarbonate [extracellular] => 3-Dehydrocholic acid; 3oxo-7alpha,12alpha-Dihydroxy-5beta-cholan-24-oic acid [extracellular] + Bicarbonate [cytoplasm]
   Genes: Slco2b1

353. 3-dehydro-deoxycholic acid transport via bicarbonate countertransport
   3-dehydro-Deoxycholate [extracellular] + Bicarbonate [cytoplasm] => 3-dehydro-Deoxycholate [cytoplasm] + Bicarbonate [extracellular]
   Genes: Slco1b2

354. 3-dehydro-deoxycholic acid ABC bile acid transporter
   3-dehydro-Deoxycholate [cytoplasm] + ATP [cytoplasm] + H2O [cytoplasm] => 3-dehydro-Deoxycholate [extracellular] + ADP [cytoplasm] + H+ [cytoplasm] + Orthophosphate [cytoplasm]
   Genes: Abcc3

355. 3-dehydro-deoxycholic acid transport via sodium cotransport
   3-dehydro-Deoxycholate [extracellular] + 2 Sodium [extracellular] => 3-dehydro-Deoxycholate [cytoplasm] + 2 Sodium [cytoplasm]
   Genes: Slc10a1

356. 3-dehydro-deoxycholic acid ABC bile acid transporter
   3-dehydro-Deoxycholate [cytoplasm] + ATP [cytoplasm] + H2O [cytoplasm] => 3-dehydro-Deoxycholate [extracellular] + ADP [cytoplasm] + H+ [cytoplasm] + Orthophosphate [cytoplasm]
   Genes: Abcb11

357. 3-dehydro-deoxycholic acid transport via sodium cotransport
   3-dehydro-Deoxycholate [extracellular] + 2 Sodium [extracellular] => 3-dehydro-Deoxycholate [cytoplasm] + 2 Sodium [cytoplasm]
   Genes: Slc10a2

358. 3-dehydro-deoxycholic acid ABC bile acid transporter
   3-dehydro-Deoxycholate [cytoplasm] + ATP [cytoplasm] + H2O [cytoplasm] => 3-dehydro-Deoxycholate [extracellular] + ADP [cytoplasm] + H+ [cytoplasm] + Orthophosphate [cytoplasm]
   Genes: Abcc2

359. 3-dehydro-deoxycholic acid transport via bicarbonate countertransport
   3-dehydro-Deoxycholate [extracellular] + Bicarbonate [cytoplasm] => 3-dehydro-Deoxycholate [cytoplasm] + Bicarbonate [extracellular]
   Genes: Slco2b1

360. 3-dehydro-deoxycholic acid transport via bicarbonate countertransport (reversible)
   3-dehydro-Deoxycholate [cytoplasm] + Bicarbonate [extracellular] => 3-dehydro-Deoxycholate [extracellular] + Bicarbonate [cytoplasm]
   Genes: Slco1b2

361. 3-dehydro-deoxycholic acid transport via bicarbonate countertransport
   3-dehydro-Deoxycholate [extracellular] + Bicarbonate [cytoplasm] => 3-dehydro-Deoxycholate [cytoplasm] + Bicarbonate [extracellular]
   Genes: Slc51b

362. 3-dehydro-deoxycholic acid transport via bicarbonate countertransport (reversible)
   3-dehydro-Deoxycholate [cytoplasm] + Bicarbonate [extracellular] => 3-dehydro-Deoxycholate [extracellular] + Bicarbonate [cytoplasm]
   Genes: Slco2b1

363. 3-dehydro-deoxycholic acid transport via bicarbonate countertransport
   3-dehydro-Deoxycholate [extracellular] + Bicarbonate [cytoplasm] => 3-dehydro-Deoxycholate [cytoplasm] + Bicarbonate [extracellular]
   Genes: Slc51a

364. 3-dehydro-deoxycholic acid transport via bicarbonate countertransport (reversible)
   3-dehydro-Deoxycholate [cytoplasm] + Bicarbonate [extracellular] => 3-dehydro-Deoxycholate [extracellular] + Bicarbonate [cytoplasm]
   Genes: Slc51b

365. 3-dehydro-lithocholic acid transport via bicarbonate countertransport
   3-dehydro-Lithocholate [extracellular] + Bicarbonate [cytoplasm] => 3-dehydro-Lithocholate [cytoplasm] + Bicarbonate [extracellular]
   Genes: Slco1b2

366. 3-dehydro-lithocholic acid ABC bile acid transporter
   3-dehydro-Lithocholate [cytoplasm] + ATP [cytoplasm] + H2O [cytoplasm] => 3-dehydro-Lithocholate [extracellular] + ADP [cytoplasm] + H+ [cytoplasm] + Orthophosphate [cytoplasm]
   Genes: Abcc3

367. 3-dehydro-lithocholic acid transport via sodium cotransport
   3-dehydro-Lithocholate [extracellular] + 2 Sodium [extracellular] => 3-dehydro-Lithocholate [cytoplasm] + 2 Sodium [cytoplasm]
   Genes: Slc10a1

368. 3-dehydro-lithocholic acid ABC bile acid transporter
   3-dehydro-Lithocholate [cytoplasm] + ATP [cytoplasm] + H2O [cytoplasm] => 3-dehydro-Lithocholate [extracellular] + ADP [cytoplasm] + H+ [cytoplasm] + Orthophosphate [cytoplasm]
   Genes: Abcb11

369. 3-dehydro-lithocholic acid transport via sodium cotransport
   3-dehydro-Lithocholate [extracellular] + 2 Sodium [extracellular] => 3-dehydro-Lithocholate [cytoplasm] + 2 Sodium [cytoplasm]
   Genes: Slc10a2

370. 3-dehydro-lithocholic acid ABC bile acid transporter
   3-dehydro-Lithocholate [cytoplasm] + ATP [cytoplasm] + H2O [cytoplasm] => 3-dehydro-Lithocholate [extracellular] + ADP [cytoplasm] + H+ [cytoplasm] + Orthophosphate [cytoplasm]
   Genes: Abcc2

371. 3-dehydro-lithocholic acid transport via bicarbonate countertransport
   3-dehydro-Lithocholate [extracellular] + Bicarbonate [cytoplasm] => 3-dehydro-Lithocholate [cytoplasm] + Bicarbonate [extracellular]
   Genes: Slco2b1

372. 3-dehydro-lithocholic acid transport via bicarbonate countertransport (reversible)
   3-dehydro-Lithocholate [cytoplasm] + Bicarbonate [extracellular] => 3-dehydro-Lithocholate [extracellular] + Bicarbonate [cytoplasm]
   Genes: Slco1b2

373. 3-dehydro-lithocholic acid transport via bicarbonate countertransport
   3-dehydro-Lithocholate [extracellular] + Bicarbonate [cytoplasm] => 3-dehydro-Lithocholate [cytoplasm] + Bicarbonate [extracellular]
   Genes: Slc51b

374. 3-dehydro-lithocholic acid transport via bicarbonate countertransport (reversible)
   3-dehydro-Lithocholate [cytoplasm] + Bicarbonate [extracellular] => 3-dehydro-Lithocholate [extracellular] + Bicarbonate [cytoplasm]
   Genes: Slco2b1

375. 3-dehydro-lithocholic acid transport via bicarbonate countertransport
   3-dehydro-Lithocholate [extracellular] + Bicarbonate [cytoplasm] => 3-dehydro-Lithocholate [cytoplasm] + Bicarbonate [extracellular]
   Genes: Slc51a

376. 3-dehydro-lithocholic acid transport via bicarbonate countertransport (reversible)
   3-dehydro-Lithocholate [cytoplasm] + Bicarbonate [extracellular] => 3-dehydro-Lithocholate [extracellular] + Bicarbonate [cytoplasm]
   Genes: Slc51b

377. Bicarbonate transport (Na/HCO3 1:3 cotransport) (reversible)
   3 Bicarbonate [cytoplasm] + Sodium [cytoplasm] => 3 Bicarbonate [extracellular] + Sodium [extracellular]
   Genes: Slc4a5
   MetaNetX MNXR94894

378. Bicarbonate transport (Na/HCO3 1:2 cotransport)
   2 Bicarbonate [extracellular] + Sodium [extracellular] => 2 Bicarbonate [cytoplasm] + Sodium [cytoplasm]
   Genes: Slc4a5
   MetaNetX MNXR94798

379. Bicarbonate transport (Na/HCO3 1:3 cotransport) (reversible)
   3 Bicarbonate [cytoplasm] + Sodium [cytoplasm] => 3 Bicarbonate [extracellular] + Sodium [extracellular]
   Genes: Slc4a4
   MetaNetX MNXR94894

380. Bicarbonate transport (Na/HCO3 1:2 cotransport)
   2 Bicarbonate [extracellular] + Sodium [extracellular] => 2 Bicarbonate [cytoplasm] + Sodium [cytoplasm]
   Genes: Slc4a4
   MetaNetX MNXR94798

381. 7-Dehydrochenodeoxycholic acid transport via bicarbonate countertransport
   7-Dehydrochenodeoxycholic acid; 7oxo-3alpha-hydroxy-5beta-cholan-24-oic acid [extracellular] + Bicarbonate [cytoplasm] => 7-Dehydrochenodeoxycholic acid; 7oxo-3alpha-hydroxy-5beta-cholan-24-oic acid [cytoplasm] + Bicarbonate [extracellular]
   Genes: Slco1b2

382. 7-Dehydrochenodeoxycholic acid ABC bile acid transporter
   7-Dehydrochenodeoxycholic acid; 7oxo-3alpha-hydroxy-5beta-cholan-24-oic acid [cytoplasm] + ATP [cytoplasm] + H2O [cytoplasm] => 7-Dehydrochenodeoxycholic acid; 7oxo-3alpha-hydroxy-5beta-cholan-24-oic acid [extracellular] + ADP [cytoplasm] + H+ [cytoplasm] + Orthophosphate [cytoplasm]
   Genes: Abcc3

383. 7-Dehydrochenodeoxycholic acid transport via sodium cotransport
   7-Dehydrochenodeoxycholic acid; 7oxo-3alpha-hydroxy-5beta-cholan-24-oic acid [extracellular] + 2 Sodium [extracellular] => 7-Dehydrochenodeoxycholic acid; 7oxo-3alpha-hydroxy-5beta-cholan-24-oic acid [cytoplasm] + 2 Sodium [cytoplasm]
   Genes: Slc10a1

384. 7-Dehydrochenodeoxycholic acid ABC bile acid transporter
   7-Dehydrochenodeoxycholic acid; 7oxo-3alpha-hydroxy-5beta-cholan-24-oic acid [cytoplasm] + ATP [cytoplasm] + H2O [cytoplasm] => 7-Dehydrochenodeoxycholic acid; 7oxo-3alpha-hydroxy-5beta-cholan-24-oic acid [extracellular] + ADP [cytoplasm] + H+ [cytoplasm] + Orthophosphate [cytoplasm]
   Genes: Abcb11

385. 7-Dehydrochenodeoxycholic acid transport via sodium cotransport
   7-Dehydrochenodeoxycholic acid; 7oxo-3alpha-hydroxy-5beta-cholan-24-oic acid [extracellular] + 2 Sodium [extracellular] => 7-Dehydrochenodeoxycholic acid; 7oxo-3alpha-hydroxy-5beta-cholan-24-oic acid [cytoplasm] + 2 Sodium [cytoplasm]
   Genes: Slc10a2

386. 7-Dehydrochenodeoxycholic acid ABC bile acid transporter
   7-Dehydrochenodeoxycholic acid; 7oxo-3alpha-hydroxy-5beta-cholan-24-oic acid [cytoplasm] + ATP [cytoplasm] + H2O [cytoplasm] => 7-Dehydrochenodeoxycholic acid; 7oxo-3alpha-hydroxy-5beta-cholan-24-oic acid [extracellular] + ADP [cytoplasm] + H+ [cytoplasm] + Orthophosphate [cytoplasm]
   Genes: Abcc2

387. 7-Dehydrochenodeoxycholic acid transport via bicarbonate countertransport
   7-Dehydrochenodeoxycholic acid; 7oxo-3alpha-hydroxy-5beta-cholan-24-oic acid [extracellular] + Bicarbonate [cytoplasm] => 7-Dehydrochenodeoxycholic acid; 7oxo-3alpha-hydroxy-5beta-cholan-24-oic acid [cytoplasm] + Bicarbonate [extracellular]
   Genes: Slco2b1

388. 7-Dehydrochenodeoxycholic acid ABC bile acid transporter
   7-Dehydrochenodeoxycholic acid; 7oxo-3alpha-hydroxy-5beta-cholan-24-oic acid [cytoplasm] + ATP [cytoplasm] + H2O [cytoplasm] => 7-Dehydrochenodeoxycholic acid; 7oxo-3alpha-hydroxy-5beta-cholan-24-oic acid [extracellular] + ADP [cytoplasm] + H+ [cytoplasm] + Orthophosphate [cytoplasm]
   Genes: Abcc4

389. 7-Dehydrochenodeoxycholic acid transport via bicarbonate countertransport
   7-Dehydrochenodeoxycholic acid; 7oxo-3alpha-hydroxy-5beta-cholan-24-oic acid [extracellular] + Bicarbonate [cytoplasm] => 7-Dehydrochenodeoxycholic acid; 7oxo-3alpha-hydroxy-5beta-cholan-24-oic acid [cytoplasm] + Bicarbonate [extracellular]
   Genes: Slc51b

390. 7-Dehydrochenodeoxycholic acid transport via bicarbonate countertransport (reversible)
   7-Dehydrochenodeoxycholic acid; 7oxo-3alpha-hydroxy-5beta-cholan-24-oic acid [cytoplasm] + Bicarbonate [extracellular] => 7-Dehydrochenodeoxycholic acid; 7oxo-3alpha-hydroxy-5beta-cholan-24-oic acid [extracellular] + Bicarbonate [cytoplasm]
   Genes: Slco1b2

391. 7-Dehydrochenodeoxycholic acid transport via bicarbonate countertransport
   7-Dehydrochenodeoxycholic acid; 7oxo-3alpha-hydroxy-5beta-cholan-24-oic acid [extracellular] + Bicarbonate [cytoplasm] => 7-Dehydrochenodeoxycholic acid; 7oxo-3alpha-hydroxy-5beta-cholan-24-oic acid [cytoplasm] + Bicarbonate [extracellular]
   Genes: Slc51a

392. 7-Dehydrochenodeoxycholic acid transport via bicarbonate countertransport (reversible)
   7-Dehydrochenodeoxycholic acid; 7oxo-3alpha-hydroxy-5beta-cholan-24-oic acid [cytoplasm] + Bicarbonate [extracellular] => 7-Dehydrochenodeoxycholic acid; 7oxo-3alpha-hydroxy-5beta-cholan-24-oic acid [extracellular] + Bicarbonate [cytoplasm]
   Genes: Slco2b1

393. 7-Dehydrocholic acid transport via bicarbonate countertransport
   7-Dehydrocholic acid; 7-Oxodeoxycholic acid; 7oxo-3alpha,12alpha-Dihydroxy-5beta-cholan-24-oic acid [extracellular] + Bicarbonate [cytoplasm] => 7-Dehydrocholic acid; 7-Oxodeoxycholic acid; 7oxo-3alpha,12alpha-Dihydroxy-5beta-cholan-24-oic acid [cytoplasm] + Bicarbonate [extracellular]
   Genes: Slco1b2

394. 7-Dehydrocholic acid ABC bile acid transporter
   7-Dehydrocholic acid; 7-Oxodeoxycholic acid; 7oxo-3alpha,12alpha-Dihydroxy-5beta-cholan-24-oic acid [cytoplasm] + ATP [cytoplasm] + H2O [cytoplasm] => 7-Dehydrocholic acid; 7-Oxodeoxycholic acid; 7oxo-3alpha,12alpha-Dihydroxy-5beta-cholan-24-oic acid [extracellular] + ADP [cytoplasm] + H+ [cytoplasm] + Orthophosphate [cytoplasm]
   Genes: Abcc3

395. 7-Dehydrocholic acid transport via sodium cotransport
   7-Dehydrocholic acid; 7-Oxodeoxycholic acid; 7oxo-3alpha,12alpha-Dihydroxy-5beta-cholan-24-oic acid [extracellular] + 2 Sodium [extracellular] => 7-Dehydrocholic acid; 7-Oxodeoxycholic acid; 7oxo-3alpha,12alpha-Dihydroxy-5beta-cholan-24-oic acid [cytoplasm] + 2 Sodium [cytoplasm]
   Genes: Slc10a1

396. 7-Dehydrocholic acid ABC bile acid transporter
   7-Dehydrocholic acid; 7-Oxodeoxycholic acid; 7oxo-3alpha,12alpha-Dihydroxy-5beta-cholan-24-oic acid [cytoplasm] + ATP [cytoplasm] + H2O [cytoplasm] => 7-Dehydrocholic acid; 7-Oxodeoxycholic acid; 7oxo-3alpha,12alpha-Dihydroxy-5beta-cholan-24-oic acid [extracellular] + ADP [cytoplasm] + H+ [cytoplasm] + Orthophosphate [cytoplasm]
   Genes: Abcb11

397. 7-Dehydrocholic acid transport via sodium cotransport
   7-Dehydrocholic acid; 7-Oxodeoxycholic acid; 7oxo-3alpha,12alpha-Dihydroxy-5beta-cholan-24-oic acid [extracellular] + 2 Sodium [extracellular] => 7-Dehydrocholic acid; 7-Oxodeoxycholic acid; 7oxo-3alpha,12alpha-Dihydroxy-5beta-cholan-24-oic acid [cytoplasm] + 2 Sodium [cytoplasm]
   Genes: Slc10a2

398. 7-Dehydrocholic acid ABC bile acid transporter
   7-Dehydrocholic acid; 7-Oxodeoxycholic acid; 7oxo-3alpha,12alpha-Dihydroxy-5beta-cholan-24-oic acid [cytoplasm] + ATP [cytoplasm] + H2O [cytoplasm] => 7-Dehydrocholic acid; 7-Oxodeoxycholic acid; 7oxo-3alpha,12alpha-Dihydroxy-5beta-cholan-24-oic acid [extracellular] + ADP [cytoplasm] + H+ [cytoplasm] + Orthophosphate [cytoplasm]
   Genes: Abcc2

399. 7-Dehydrocholic acid transport via bicarbonate countertransport
   7-Dehydrocholic acid; 7-Oxodeoxycholic acid; 7oxo-3alpha,12alpha-Dihydroxy-5beta-cholan-24-oic acid [extracellular] + Bicarbonate [cytoplasm] => 7-Dehydrocholic acid; 7-Oxodeoxycholic acid; 7oxo-3alpha,12alpha-Dihydroxy-5beta-cholan-24-oic acid [cytoplasm] + Bicarbonate [extracellular]
   Genes: Slco2b1

400. 7-Dehydrocholic acid ABC bile acid transporter
   7-Dehydrocholic acid; 7-Oxodeoxycholic acid; 7oxo-3alpha,12alpha-Dihydroxy-5beta-cholan-24-oic acid [cytoplasm] + ATP [cytoplasm] + H2O [cytoplasm] => 7-Dehydrocholic acid; 7-Oxodeoxycholic acid; 7oxo-3alpha,12alpha-Dihydroxy-5beta-cholan-24-oic acid [extracellular] + ADP [cytoplasm] + H+ [cytoplasm] + Orthophosphate [cytoplasm]
   Genes: Abcc4

401. 7-Dehydrocholic acid transport via bicarbonate countertransport
   7-Dehydrocholic acid; 7-Oxodeoxycholic acid; 7oxo-3alpha,12alpha-Dihydroxy-5beta-cholan-24-oic acid [extracellular] + Bicarbonate [cytoplasm] => 7-Dehydrocholic acid; 7-Oxodeoxycholic acid; 7oxo-3alpha,12alpha-Dihydroxy-5beta-cholan-24-oic acid [cytoplasm] + Bicarbonate [extracellular]
   Genes: Slc51b

402. 7-Dehydrocholic acid transport via bicarbonate countertransport (reversible)
   7-Dehydrocholic acid; 7-Oxodeoxycholic acid; 7oxo-3alpha,12alpha-Dihydroxy-5beta-cholan-24-oic acid [cytoplasm] + Bicarbonate [extracellular] => 7-Dehydrocholic acid; 7-Oxodeoxycholic acid; 7oxo-3alpha,12alpha-Dihydroxy-5beta-cholan-24-oic acid [extracellular] + Bicarbonate [cytoplasm]
   Genes: Slco1b2

403. 7-Dehydrocholic acid transport via bicarbonate countertransport
   7-Dehydrocholic acid; 7-Oxodeoxycholic acid; 7oxo-3alpha,12alpha-Dihydroxy-5beta-cholan-24-oic acid [extracellular] + Bicarbonate [cytoplasm] => 7-Dehydrocholic acid; 7-Oxodeoxycholic acid; 7oxo-3alpha,12alpha-Dihydroxy-5beta-cholan-24-oic acid [cytoplasm] + Bicarbonate [extracellular]
   Genes: Slc51a

404. 7-Dehydrocholic acid transport via bicarbonate countertransport (reversible)
   7-Dehydrocholic acid; 7-Oxodeoxycholic acid; 7oxo-3alpha,12alpha-Dihydroxy-5beta-cholan-24-oic acid [cytoplasm] + Bicarbonate [extracellular] => 7-Dehydrocholic acid; 7-Oxodeoxycholic acid; 7oxo-3alpha,12alpha-Dihydroxy-5beta-cholan-24-oic acid [extracellular] + Bicarbonate [cytoplasm]
   Genes: Slco2b1

405. Bilirubin beta-diglucuronide transport via bicarbonate countertransport
   Bis(Beta-Glucosyluronate)Bilirubin [extracellular] + Bicarbonate [cytoplasm] => Bis(Beta-Glucosyluronate)Bilirubin [cytoplasm] + Bicarbonate [extracellular]
   Genes: Slco2b1
   MetaNetX MNXR96251

406. Bilirubin beta-diglucuronide transport via bicarbonate countertransport (reversible)
   Bis(Beta-Glucosyluronate)Bilirubin [cytoplasm] + Bicarbonate [extracellular] => Bis(Beta-Glucosyluronate)Bilirubin [extracellular] + Bicarbonate [cytoplasm]
   Genes: Slco2b1
   MetaNetX MNXR96251

407. Resistance-Nodulation-Cell Division (RND) TCDB:2.A.60.1.5
   Bis(Beta-Glucosyluronate)Bilirubin [extracellular] + Reduced Glutathione [cytoplasm] + Bicarbonate [cytoplasm] => Bis(Beta-Glucosyluronate)Bilirubin [cytoplasm] + Reduced Glutathione [extracellular] + Bicarbonate [extracellular]
   Genes: Slco2b1
   MetaNetX MNXR106096

408. Bilirubin beta-diglucuronide transport MDR
   ATP [cytoplasm] + Bis(Beta-Glucosyluronate)Bilirubin [cytoplasm] + H2O [cytoplasm] => ADP [cytoplasm] + Bis(Beta-Glucosyluronate)Bilirubin [extracellular] + H+ [cytoplasm] + Orthophosphate [cytoplasm]
   Genes: Abcc1
   MetaNetX MNXR96252

409. Resistance-Nodulation-Cell Division (RND) TCDB:2.A.60.1.5
   Glutathionyl-Leuc4 [cytoplasm] + Bis(Beta-Glucosyluronate)Bilirubin [extracellular] + Bicarbonate [cytoplasm] => Glutathionyl-Leuc4 [extracellular] + Bis(Beta-Glucosyluronate)Bilirubin [cytoplasm] + Bicarbonate [extracellular]
   Genes: Slco2b1
   MetaNetX MNXR106127

410. Resistance-Nodulation-Cell Division (RND) TCDB:2.A.60.1.14
   Glutathionyl-Leuc4 [extracellular] + Bicarbonate [extracellular] + Histamine [cytoplasm] => Glutathionyl-Leuc4 [cytoplasm] + Bicarbonate [cytoplasm] + Histamine [extracellular]
   Genes: Slco1a5
   MetaNetX MNXR106297

411. ATP-Binding Cassette (ABC) Tcdb:3.A.1.208.15
   Glutathionyl-Leuc4 [cytoplasm] + ATP [cytoplasm] + H2O [cytoplasm] => Glutathionyl-Leuc4 [extracellular] + ADP [cytoplasm] + H+ [cytoplasm] + Orthophosphate [cytoplasm]
   Genes: Abcc5

412. Resistance-Nodulation-Cell Division (RND) TCDB:2.A.60.1.14
   Glutathionyl-Leuc4 [extracellular] + Bicarbonate [extracellular] + Norepinephrine [cytoplasm] => Glutathionyl-Leuc4 [cytoplasm] + Bicarbonate [cytoplasm] + Norepinephrine [extracellular]
   Genes: Slco1a5
   MetaNetX MNXR106300

413. Resistance-Nodulation-Cell Division (RND) TCDB:2.A.60.1.14
   Glutathionyl-Leuc4 [cytoplasm] + Cholate [extracellular] + Bicarbonate [cytoplasm] => Glutathionyl-Leuc4 [extracellular] + Cholate [cytoplasm] + Bicarbonate [extracellular]
   Genes: Slco1a5
   MetaNetX MNXR106048

414. Resistance-Nodulation-Cell Division (RND) TCDB:2.A.60.1.14
   Glutathionyl-Leuc4 [extracellular] + Bicarbonate [extracellular] + Serotonin [cytoplasm] => Glutathionyl-Leuc4 [cytoplasm] + Bicarbonate [cytoplasm] + Serotonin [extracellular]
   Genes: Slco1a5
   MetaNetX MNXR106303

415. Resistance-Nodulation-Cell Division (RND) TCDB:2.A.60.1.14
   Glutathionyl-Leuc4 [cytoplasm] + Glycocholate [extracellular] + Bicarbonate [cytoplasm] => Glutathionyl-Leuc4 [extracellular] + Glycocholate [cytoplasm] + Bicarbonate [extracellular]
   Genes: Slco1a5
   MetaNetX MNXR106051

416. Resistance-Nodulation-Cell Division (RND) TCDB:2.A.60.1.14
   Glutathionyl-Leuc4 [extracellular] + Acetylcholine [cytoplasm] + Bicarbonate [extracellular] => Glutathionyl-Leuc4 [cytoplasm] + Acetylcholine [extracellular] + Bicarbonate [cytoplasm]
   Genes: Slco1a5
   MetaNetX MNXR106306

417. Resistance-Nodulation-Cell Division (RND) TCDB:2.A.60.1.14
   Chenodeoxycholate [extracellular] + Glutathionyl-Leuc4 [cytoplasm] + Bicarbonate [cytoplasm] => Chenodeoxycholate [cytoplasm] + Glutathionyl-Leuc4 [extracellular] + Bicarbonate [extracellular]
   Genes: Slco1a5
   MetaNetX MNXR106054

418. Formation of Sulfochenodeoxycholate
   Chenodeoxycholate + 3'-Phosphoadenylyl Sulfate => Sulfochenodeoxycholate + H+ + Adenosine 3,5-Bismonophosphate  (cytoplasm)
   Genes: Sult2a1

419. Chenodeoxycholic acid 3-sulfate transport via bicarbonate countertransport (reversible)
   Sulfochenodeoxycholate [cytoplasm] + Bicarbonate [extracellular] => Sulfochenodeoxycholate [extracellular] + Bicarbonate [cytoplasm]
   Genes: Slco1b2

420. Chenodeoxycholic acid 3-sulfate transport via bicarbonate countertransport
   Sulfochenodeoxycholate [extracellular] + Bicarbonate [cytoplasm] => Sulfochenodeoxycholate [cytoplasm] + Bicarbonate [extracellular]
   Genes: Slco1b2

421. Chenodeoxycholic acid 3-sulfate transport via bicarbonate countertransport (reversible)
   Sulfochenodeoxycholate [cytoplasm] + Bicarbonate [extracellular] => Sulfochenodeoxycholate [extracellular] + Bicarbonate [cytoplasm]
   Genes: Slco2b1

422. Chenodeoxycholic acid 3-sulfate transport via bicarbonate countertransport
   Sulfochenodeoxycholate [extracellular] + Bicarbonate [cytoplasm] => Sulfochenodeoxycholate [cytoplasm] + Bicarbonate [extracellular]
   Genes: Slco2b1

423. Transport of Bile Acid, Sulfochenodeoxycholate, Active Transport
   Sulfochenodeoxycholate [cytoplasm] + ATP [cytoplasm] + H2O [cytoplasm] => Sulfochenodeoxycholate [extracellular] + ADP [cytoplasm] + H+ [cytoplasm] + Orthophosphate [cytoplasm]
   Genes: Abcc3

424. Glycoside-Pentoside-Hexuronide (GPH):Cation Symporter TCDB:2.A.28.1.1
   Sulfochenodeoxycholate [extracellular] + 2 Sodium [extracellular] => Sulfochenodeoxycholate [cytoplasm] + 2 Sodium [cytoplasm]
   Genes: Slc10a1
   MetaNetX MNXR105485

425. Transport of Bile Acid, Sulfochenodeoxycholate, Active Transport
   Sulfochenodeoxycholate [cytoplasm] + ATP [cytoplasm] + H2O [cytoplasm] => Sulfochenodeoxycholate [extracellular] + ADP [cytoplasm] + H+ [cytoplasm] + Orthophosphate [cytoplasm]
   Genes: Abcc4

426. Resistance-Nodulation-Cell Division (RND) TCDB:2.A.60.1.14
   Glutathionyl-Leuc4 [cytoplasm] + Sulfochenodeoxycholate [extracellular] + Bicarbonate [cytoplasm] => Glutathionyl-Leuc4 [extracellular] + Sulfochenodeoxycholate [cytoplasm] + Bicarbonate [extracellular]
   Genes: Slco1a5
   MetaNetX MNXR106087

427. Resistance-Nodulation-Cell Division (RND) TCDB:2.A.60.1.14
   Glutathionyl-Leuc4 [extracellular] + Dopamine [cytoplasm] + Bicarbonate [extracellular] => Glutathionyl-Leuc4 [cytoplasm] + Dopamine [extracellular] + Bicarbonate [cytoplasm]
   Genes: Slco1a5
   MetaNetX MNXR106309

428. Resistance-Nodulation-Cell Division (RND) TCDB:2.A.60.1.14
   Glutathionyl-Leuc4 [cytoplasm] + Bicarbonate [cytoplasm] + Taurocholic acid [extracellular] => Glutathionyl-Leuc4 [extracellular] + Bicarbonate [extracellular] + Taurocholic acid [cytoplasm]
   Genes: Slco1a5
   MetaNetX MNXR106057

429. 3-Dehydrochenodeoxycholic acid transport via bicarbonate countertransport (reversible)
   3-Dehydrochenodeoxychollyc acid; 7oxo-3alpha-hydroxy-5beta-cholan-24-oic acid [cytoplasm] + Bicarbonate [extracellular] => 3-Dehydrochenodeoxychollyc acid; 7oxo-3alpha-hydroxy-5beta-cholan-24-oic acid [extracellular] + Bicarbonate [cytoplasm]
   Genes: Slc51b

430. Bilirubin monoglucuronide transport via bicarbonate countertransport
   Mono(Glucosyluronic Acid)Bilirubin [extracellular] + Bicarbonate [cytoplasm] => Mono(Glucosyluronic Acid)Bilirubin [cytoplasm] + Bicarbonate [extracellular]
   Genes: Slco2b1
   MetaNetX MNXR96255

431. Bilirubin monoglucuronide transport via bicarbonate countertransport (reversible)
   Mono(Glucosyluronic Acid)Bilirubin [cytoplasm] + Bicarbonate [extracellular] => Mono(Glucosyluronic Acid)Bilirubin [extracellular] + Bicarbonate [cytoplasm]
   Genes: Slco2b1
   MetaNetX MNXR96255

432. Bilirubin monoglucuronide transport via bicarbonate countertransport
   Mono(Glucosyluronic Acid)Bilirubin [extracellular] + Bicarbonate [cytoplasm] => Mono(Glucosyluronic Acid)Bilirubin [cytoplasm] + Bicarbonate [extracellular]
   Genes: Slco1b2
   MetaNetX MNXR96255

433. Bilirubin monoglucuronide transport via bicarbonate countertransport (reversible)
   Mono(Glucosyluronic Acid)Bilirubin [cytoplasm] + Bicarbonate [extracellular] => Mono(Glucosyluronic Acid)Bilirubin [extracellular] + Bicarbonate [cytoplasm]
   Genes: Slco1b2
   MetaNetX MNXR96255

434. Resistance-Nodulation-Cell Division (RND) TCDB:2.A.60.1.5
   Mono(Glucosyluronic Acid)Bilirubin [extracellular] + Reduced Glutathione [cytoplasm] + Bicarbonate [cytoplasm] => Mono(Glucosyluronic Acid)Bilirubin [cytoplasm] + Reduced Glutathione [extracellular] + Bicarbonate [extracellular]
   Genes: Slco2b1
   MetaNetX MNXR106099

435. Bilirubin monoglucuronide transport MDR
   ATP [cytoplasm] + Mono(Glucosyluronic Acid)Bilirubin [cytoplasm] + H2O [cytoplasm] => ADP [cytoplasm] + Mono(Glucosyluronic Acid)Bilirubin [extracellular] + H+ [cytoplasm] + Orthophosphate [cytoplasm]
   Genes: Abcc1
   MetaNetX MNXR96256

436. Resistance-Nodulation-Cell Division (RND) TCDB:2.A.60.1.5
   Glutathionyl-Leuc4 [cytoplasm] + Mono(Glucosyluronic Acid)Bilirubin [extracellular] + Bicarbonate [cytoplasm] => Glutathionyl-Leuc4 [extracellular] + Mono(Glucosyluronic Acid)Bilirubin [cytoplasm] + Bicarbonate [extracellular]
   Genes: Slco2b1
   MetaNetX MNXR106151

437. Resistance-Nodulation-Cell Division (RND) TCDB:2.A.60.1.5 (reversible)
   Mono(Glucosyluronic Acid)Bilirubin [cytoplasm] + Reduced Glutathione [extracellular] + Bicarbonate [extracellular] => Mono(Glucosyluronic Acid)Bilirubin [extracellular] + Reduced Glutathione [cytoplasm] + Bicarbonate [cytoplasm]
   Genes: Slco2b1
   MetaNetX MNXR106099

438. Resistance-Nodulation-Cell Division (RND) TCDB:2.A.60.1.5
   1-(S-Glutathionyl)-2,4-Dinitrobenzene [cytoplasm] + Mono(Glucosyluronic Acid)Bilirubin [extracellular] + Bicarbonate [cytoplasm] => 1-(S-Glutathionyl)-2,4-Dinitrobenzene [extracellular] + Mono(Glucosyluronic Acid)Bilirubin [cytoplasm] + Bicarbonate [extracellular]
   Genes: Slco2b1
   MetaNetX MNXR106152

439. Resistance-Nodulation-Cell Division (RND) TCDB:2.A.60.1.14
   1-(S-Glutathionyl)-2,4-Dinitrobenzene [extracellular] + Bicarbonate [extracellular] + Histamine [cytoplasm] => 1-(S-Glutathionyl)-2,4-Dinitrobenzene [cytoplasm] + Bicarbonate [cytoplasm] + Histamine [extracellular]
   Genes: Slco1a5
   MetaNetX MNXR106298

440. ATP-Binding Cassette (ABC) Tcdb:3.A.1.208.15
   1-(S-Glutathionyl)-2,4-Dinitrobenzene [cytoplasm] + ATP [cytoplasm] + H2O [cytoplasm] => 1-(S-Glutathionyl)-2,4-Dinitrobenzene [extracellular] + ADP [cytoplasm] + H+ [cytoplasm] + Orthophosphate [cytoplasm]
   Genes: Abcc5

441. Resistance-Nodulation-Cell Division (RND) TCDB:2.A.60.1.14
   1-(S-Glutathionyl)-2,4-Dinitrobenzene [extracellular] + Bicarbonate [extracellular] + Norepinephrine [cytoplasm] => 1-(S-Glutathionyl)-2,4-Dinitrobenzene [cytoplasm] + Bicarbonate [cytoplasm] + Norepinephrine [extracellular]
   Genes: Slco1a5
   MetaNetX MNXR106301

442. Resistance-Nodulation-Cell Division (RND) TCDB:2.A.60.1.14
   1-(S-Glutathionyl)-2,4-Dinitrobenzene [cytoplasm] + Cholate [extracellular] + Bicarbonate [cytoplasm] => 1-(S-Glutathionyl)-2,4-Dinitrobenzene [extracellular] + Cholate [cytoplasm] + Bicarbonate [extracellular]
   Genes: Slco1a5
   MetaNetX MNXR106049

443. Resistance-Nodulation-Cell Division (RND) TCDB:2.A.60.1.14
   1-(S-Glutathionyl)-2,4-Dinitrobenzene [extracellular] + Bicarbonate [extracellular] + Serotonin [cytoplasm] => 1-(S-Glutathionyl)-2,4-Dinitrobenzene [cytoplasm] + Bicarbonate [cytoplasm] + Serotonin [extracellular]
   Genes: Slco1a5
   MetaNetX MNXR106304

444. Resistance-Nodulation-Cell Division (RND) TCDB:2.A.60.1.14
   1-(S-Glutathionyl)-2,4-Dinitrobenzene [cytoplasm] + Glycocholate [extracellular] + Bicarbonate [cytoplasm] => 1-(S-Glutathionyl)-2,4-Dinitrobenzene [extracellular] + Glycocholate [cytoplasm] + Bicarbonate [extracellular]
   Genes: Slco1a5
   MetaNetX MNXR106052

445. Resistance-Nodulation-Cell Division (RND) TCDB:2.A.60.1.14
   1-(S-Glutathionyl)-2,4-Dinitrobenzene [extracellular] + Acetylcholine [cytoplasm] + Bicarbonate [extracellular] => 1-(S-Glutathionyl)-2,4-Dinitrobenzene [cytoplasm] + Acetylcholine [extracellular] + Bicarbonate [cytoplasm]
   Genes: Slco1a5
   MetaNetX MNXR106307

446. Resistance-Nodulation-Cell Division (RND) TCDB:2.A.60.1.14
   Chenodeoxycholate [extracellular] + 1-(S-Glutathionyl)-2,4-Dinitrobenzene [cytoplasm] + Bicarbonate [cytoplasm] => Chenodeoxycholate [cytoplasm] + 1-(S-Glutathionyl)-2,4-Dinitrobenzene [extracellular] + Bicarbonate [extracellular]
   Genes: Slco1a5
   MetaNetX MNXR106055

447. Formation of Sulfochenodeoxycholate
   Chenodeoxycholate + 3'-Phosphoadenylyl Sulfate => Sulfochenodeoxycholate + H+ + Adenosine 3,5-Bismonophosphate  (cytoplasm)
   Genes: Sult2a6

448. Transport of Bile Acid, Sulfochenodeoxycholate, Active Transport
   Sulfochenodeoxycholate [cytoplasm] + ATP [cytoplasm] + H2O [cytoplasm] => Sulfochenodeoxycholate [extracellular] + ADP [cytoplasm] + H+ [cytoplasm] + Orthophosphate [cytoplasm]
   Genes: Abcc2

449. Resistance-Nodulation-Cell Division (RND) TCDB:2.A.60.1.14
   1-(S-Glutathionyl)-2,4-Dinitrobenzene [cytoplasm] + Sulfochenodeoxycholate [extracellular] + Bicarbonate [cytoplasm] => 1-(S-Glutathionyl)-2,4-Dinitrobenzene [extracellular] + Sulfochenodeoxycholate [cytoplasm] + Bicarbonate [extracellular]
   Genes: Slco1a5
   MetaNetX MNXR106088

450. Resistance-Nodulation-Cell Division (RND) TCDB:2.A.60.1.14
   1-(S-Glutathionyl)-2,4-Dinitrobenzene [extracellular] + Dopamine [cytoplasm] + Bicarbonate [extracellular] => 1-(S-Glutathionyl)-2,4-Dinitrobenzene [cytoplasm] + Dopamine [extracellular] + Bicarbonate [cytoplasm]
   Genes: Slco1a5
   MetaNetX MNXR106310

451. Resistance-Nodulation-Cell Division (RND) TCDB:2.A.60.1.14
   1-(S-Glutathionyl)-2,4-Dinitrobenzene [cytoplasm] + Bicarbonate [cytoplasm] + Taurocholic acid [extracellular] => 1-(S-Glutathionyl)-2,4-Dinitrobenzene [extracellular] + Bicarbonate [extracellular] + Taurocholic acid [cytoplasm]
   Genes: Slco1a5
   MetaNetX MNXR106058

452. 3-Dehydrochenodeoxycholic acid transport via bicarbonate countertransport (reversible)
   3-Dehydrochenodeoxychollyc acid; 7oxo-3alpha-hydroxy-5beta-cholan-24-oic acid [cytoplasm] + Bicarbonate [extracellular] => 3-Dehydrochenodeoxychollyc acid; 7oxo-3alpha-hydroxy-5beta-cholan-24-oic acid [extracellular] + Bicarbonate [cytoplasm]
   Genes: Slc51a

453. Bilirubin transport via bicarbonate countertransport
   Bilirubin [extracellular] + Bicarbonate [cytoplasm] => Bilirubin [cytoplasm] + Bicarbonate [extracellular]
   Genes: Slco2b1
   MetaNetX MNXR96261

454. Bilirubin transport via bicarbonate countertransport (reversible)
   Bilirubin [cytoplasm] + Bicarbonate [extracellular] => Bilirubin [extracellular] + Bicarbonate [cytoplasm]
   Genes: Slco2b1
   MetaNetX MNXR96261

455. Resistance-Nodulation-Cell Division (RND) TCDB:2.A.65.1.1
   Bilirubin [extracellular] + Sodium [extracellular] => Bilirubin [cytoplasm] + Sodium [cytoplasm]
   Genes: Cp
   MetaNetX MNXR105407

456. Resistance-Nodulation-Cell Division (RND) TCDB:2.A.60.1.14 (reversible)
   Bilirubin [cytoplasm] + Reduced Glutathione [extracellular] + Bicarbonate [extracellular] => Bilirubin [extracellular] + Reduced Glutathione [cytoplasm] + Bicarbonate [cytoplasm]
   Genes: Slco1a5
   MetaNetX MNXR106090

457. Utilized transport
   Bilirubin [extracellular] => Bilirubin [cytoplasm]
   MetaNetX MNXR96262

458. Resistance-Nodulation-Cell Division (RND) TCDB:2.A.60.1.14
   Bilirubin [extracellular] + Reduced Glutathione [cytoplasm] + Bicarbonate [cytoplasm] => Bilirubin [cytoplasm] + Reduced Glutathione [extracellular] + Bicarbonate [extracellular]
   Genes: Slco1a5
   MetaNetX MNXR106090

Subsystem: Transport, extracellular